Pathway: Base excision repair - Methylomonas sp. UP202
KEGG pathway meup03410
Organism: Methylomonas sp. UP202 (Prokaryotes > Bacteria > other Gammaproteobacteria > Methylomonas)
Projected from a reference pathway through KEGG orthologs, so not all of it need apply to this organism.
Only part of this genome's gene assignments is listed here.
Class: Genetic Information Processing > Replication and repair

Base excision repair (BER) is the predominant DNA damage repair pathway for the processing of small base lesions, derived from oxidation and alkylation damages. BER is normally defined as DNA repair initiated by lesion-specific DNA glycosylases and completed by either of the two sub-pathways: short-patch BER where only one nucleotide is replaced and long-patch BER where 2-13 nucleotides are replaced. Each sub-pathway of BER relies on the formation of protein complexes that assemble at the site of the DNA lesion and facilitate repair in a coordinated fashion. This process of complex formation appears to provide an increase in specificity and efficiency to the BER pathway, thereby facilitating the maintenance of genome integrity by preventing the accumulation of highly toxic repair intermediates.

Genes
* QC632_16180: exodeoxyribonuclease III [K01142; EC 3.1.11.2]
* QC632_22640: exodeoxyribonuclease III [K01142; EC 3.1.11.2]
* QC632_22890: DNA-3-methyladenine glycosylase I [K01246; EC 3.2.2.20]
* QC632_09260: helix-hairpin-helix domain-containing protein [K01972; EC 6.5.1.2]
* polA (QC632_00695): (GenBank) DNA polymerase I [K02335; EC 2.7.7.7]
* mutY (QC632_00540): (GenBank) A\/G-specific adenine glycosylase [K03575; EC 3.2.2.31]
* QC632_22645: uracil-DNA glycosylase family protein [K03648; EC 3.2.2.27]
* recJ (QC632_11885): single-stranded-DNA-specific exonuclease [K07462; EC 3.1.-.-]
* mutM (QC632_07485): (GenBank) bifunctional DNA-formamidopyrimidine glycosylase\/DNA-(apurinic or apyrimidinic site) lyase [K10563; EC 3.2.2.23, 4.2.99.18]
* nth (QC632_23710): (GenBank) endonuclease III [K10773; EC 3.2.2.-, 4.2.99.18]
* QC632_12360: uracil-DNA glycosylase [K21929; EC 3.2.2.27]
* QC632_18130: uracil-DNA glycosylase [K21929; EC 3.2.2.27]
